EMBL GEMs Oxalobacter formigenes HC 1: Murein Biosynthesis
Organism: Oxalobacter formigenes HC 1
12 reactions and 7 genes.
The model file names no subsystems; reactions are grouped by the subsystem or pathway that their identifiers have in BiGG, VMH, KEGG or MetaCyc, so a group may be only a fragment of its pathway.

1. Murein D,D-carboxypeptidase (murein5p3p) (periplasm) (MDDCP5pp), EC 3.4.16.4
   H2O + Two linked disacharide pentapeptide and tripeptide murein units (uncrosslinked, middle of chain) -> D-Alanine + Two linked disacharide tetrapeptide and tripeptide murein units (uncrosslinked, middle of chain)  (periplasm)
   Genes: dacB [WP_005882562_1] or BRW83_RS01240 [WP_050757752_1]

2. Murein L,D-carboxypeptidase (murein4p3p) (periplasm) (MLDCP2Bpp), EC 3.4.17.13
   H2O + Two linked disacharide tetrapeptide and tripeptide murein units (uncrosslinked, middle of chain) -> D-Alanine + Two linked disacharide tripeptide murein units (uncrosslinked, middle of chain)  (periplasm)

3. Murein polymerizing transglycosylase (MPTG)
   2 Undecaprenyl-diphospho-N-acetylmuramoyl-(N-acetylglucosamine)-L-ala-D-glu-meso-2,6-diaminopimeloyl-D-ala-D-ala [cytosol] -> 2 H+ [cytosol] + 2 Undecaprenyl diphosphate [cytosol] + Two linked disacharide pentapeptide murein units (uncrosslinked, middle of chain) [periplasm]
   Genes: BRW83_RS02215 [WP_005881957_1] or BRW83_RS00210 [WP_036603365_1] or (murJ [WP_005881712_1] and BRW83_RS00210 [WP_036603365_1])

4. Murein crosslinking transpeptidase 1A:(A2pm->D-ala) (periplasm) (MCTP1App)
   Two linked disacharide pentapeptide murein units (uncrosslinked, middle of chain) -> D-Alanine + Two disacharide linked murein units, pentapeptide crosslinked tetrapeptide (A2pm->D-ala) (middle of chain)  (periplasm)
   Genes: mrdA [WP_005881331_1] or BRW83_RS02215 [WP_005881957_1] or BRW83_RS00210 [WP_036603365_1]

5. Murein D,D-carboxypeptidase (murein5px4p) (periplasm) (MDDCP1pp), EC 3.4.16.4
   H2O + Two disacharide linked murein units, pentapeptide crosslinked tetrapeptide (A2pm->D-ala) (middle of chain) -> D-Alanine + Two disacharide linked murein units, tetrapeptide corsslinked tetrapeptide (A2pm->D-ala) (middle of chain)  (periplasm)
   Genes: dacB [WP_005882562_1] or BRW83_RS01240 [WP_050757752_1]

6. Murein crosslinking transpeptidase 1B:(A2pm->A2pm) (periplasm) (MCTP1Bpp)
   Two linked disacharide pentapeptide murein units (uncrosslinked, middle of chain) -> D-Alanyl-D-alanine + Two disacharide linked murein units, pentapeptide corsslinked tripeptide (A2pm->A2pm) (middle of chain)  (periplasm)
   Genes: BRW83_RS00210 [WP_036603365_1]

7. Murein D,D-carboxypeptidase (murein5p5p) (periplasm) (MDDCP3pp), EC 3.4.16.4
   H2O + Two linked disacharide pentapeptide murein units (uncrosslinked, middle of chain) -> D-Alanine + Two linked disacharide pentapeptide and tetrapeptide murein units (uncrosslinked, middle of chain)  (periplasm)
   Genes: dacB [WP_005882562_1] or BRW83_RS01240 [WP_050757752_1]

8. Murein D,D-carboxypeptidase (murein5p4p) (periplasm) (MDDCP4pp), EC 3.4.16.4
   H2O + Two linked disacharide pentapeptide and tetrapeptide murein units (uncrosslinked, middle of chain) -> D-Alanine + Two linked disacharide tetrapeptide murein units (uncrosslinked, middle of chain)  (periplasm)
   Genes: dacB [WP_005882562_1] or BRW83_RS01240 [WP_050757752_1]

9. Murein L,D-carboxypeptidase (murein4p4p) (periplasm) (MLDCP1Bpp), EC 3.4.17.13
   H2O + Two linked disacharide tetrapeptide murein units (uncrosslinked, middle of chain) -> D-Alanine + Two linked disacharide tetrapeptide and tripeptide murein units (uncrosslinked, middle of chain)  (periplasm)

10. Murein polymerizing transglycosylase 2 (three linked units) (MPTG2)
   Undecaprenyl-diphospho-N-acetylmuramoyl-(N-acetylglucosamine)-L-ala-D-glu-meso-2,6-diaminopimeloyl-D-ala-D-ala [cytosol] + Two linked disacharide pentapeptide murein units (uncrosslinked, middle of chain) [periplasm] -> H+ [cytosol] + Undecaprenyl diphosphate [cytosol] + Three linked disacharide pentapeptide murein units (uncrosslinked, middle of chain) [periplasm]
   Genes: mtgA [WP_005881781_1] or BRW83_RS00210 [WP_036603365_1] or (murJ [WP_005881712_1] and BRW83_RS00210 [WP_036603365_1])

11. Murein crosslinking transpeptidase 1A:(A2pm->D-ala) (periplasm) (MCTP2App)
   Three linked disacharide pentapeptide murein units (uncrosslinked, middle of chain) -> 2 D-Alanine + Three disacharide linked murein units (pentapeptide crosslinked tetrapeptide (A2pm->D-ala) tetrapeptide corsslinked tetrapeptide (A2pm->D-ala)) (middle of chain)  (periplasm)
   Genes: mrdA [WP_005881331_1] or BRW83_RS02215 [WP_005881957_1] or BRW83_RS00210 [WP_036603365_1]

12. Murein D,D-carboxypeptidase (murein5px4px4p) (periplasm) (MDDCP2pp), EC 3.4.16.4
   H2O + Three disacharide linked murein units (pentapeptide crosslinked tetrapeptide (A2pm->D-ala) tetrapeptide corsslinked tetrapeptide (A2pm->D-ala)) (middle of chain) -> D-Alanine + Three disacharide linked murein units (tetrapeptide crosslinked tetrapeptide (A2pm->D-ala) & tetrapeptide corsslinked tetrapeptide (A2pm->D-ala)) (middle of chain)  (periplasm)
   Genes: dacB [WP_005882562_1] or BRW83_RS01240 [WP_050757752_1]

Genes: mrdA, BRW83_RS02215, BRW83_RS00210, dacB, BRW83_RS01240, murJ, mtgA